Fructose and mannose metabolism in an organism or community that the file does not name
Subsystem of bin50_IDBA_re-assembly_contigs.fa_assembly.RAST.mdl (vicru93/Community-scale-metabolic-modelling-in-AD), a genome-scale metabolic model of an organism or community that the file does not name. It holds 4 reactions and 8 genes.
The model file names no subsystems; reactions are grouped by the subsystem or pathway that their identifiers have in BiGG, VMH, KEGG or MetaCyc, so a group may be only a fragment of its pathway.

1. D-Fructose 1-phosphate D-glyceraldehyde-3-phosphate-lyase (rxn01870_c0), EC 4.1.2.13
   D-fructose-1-phosphate <=> Glycerone-phosphate + D-Glyceraldehyde  (cytosol)
   Genes: bin50_IDBA_re-assembly_contigs.fa_assembly.RAST.CDS.1397_mRNA and bin50_IDBA_re-assembly_contigs.fa_assembly.RAST.CDS.289 and bin50_IDBA_re-assembly_contigs.fa_assembly.RAST.CDS.1397 and bin50_IDBA_re-assembly_contigs.fa_assembly.RAST.CDS.289_mRNA

2. D-Mannose 6-phosphate 1,6-phosphomutase (rxn01329_c0), EC 5.4.2.8
   D-mannose-6-phosphate <=> D-Mannose1-phosphate  (cytosol)
   Genes: bin50_IDBA_re-assembly_contigs.fa_assembly.RAST.CDS.1902_mRNA and bin50_IDBA_re-assembly_contigs.fa_assembly.RAST.CDS.1902

3. GTP:alpha-D-mannose-1-phosphate guanylyltransferase (rxn00641_c0), EC 2.7.7.13
   GTP + D-Mannose1-phosphate => PPi + GDP-mannose  (cytosol)
   Genes: bin50_IDBA_re-assembly_contigs.fa_assembly.RAST.CDS.506 and bin50_IDBA_re-assembly_contigs.fa_assembly.RAST.CDS.506_mRNA

4. GDP:D-mannose-1-phosphate guanylyltransferase (rxn00640_c0), EC 2.7.7.22
   GDP + D-Mannose1-phosphate => Phosphate + GDP-mannose  (cytosol)
   Genes: bin50_IDBA_re-assembly_contigs.fa_assembly.RAST.CDS.506 and bin50_IDBA_re-assembly_contigs.fa_assembly.RAST.CDS.506_mRNA